Veillonella_atypica (ChildrenGutMicrobialGEMs): Fatty acid biosynthesis
Organism: Veillonella atypica
18 reactions.

- NADP + (R)-3-Hydroxyoctanoyl-[acyl-carrier protein] <-> H+ + NADPH + 3-oxooctanoyl-acp in the cytosol. (3R)-3-Hydroxyoctanoyl-[acyl-carrier-protein]:NADP+ oxidoreductase (EC 1.1.1.100), no gene assigned.
- HMA + NADP <-> H+ + NADPH + 3-oxotetradecanoyl-acp in the cytosol. (3R)-3-Hydroxytetradecanoyl-[acyl-carrier-protein]:NADP+ (EC 1.1.1.100), no gene assigned.
- NADP + D-3-Hydroxyhexanoyl-[acp] <-> H+ + NADPH + 3-Oxohexanoyl-[acp] in the cytosol. (3R)-3-Hydroxyhexanoyl-[acyl-carrier-protein]:NADP+ oxidoreductase (EC 1.1.1.100), no gene assigned.
- NADP + D-3-Hydroxydodecanoyl-[acp] <-> H+ + NADPH + 3-oxododecanoyl-acp in the cytosol. (3R)-3-Hydroxydodecanoyl-[acyl-carrier-protein]:NADP+ oxidoreductase (EC 1.1.1.100), no gene assigned.
- NADP + R-3-hydroxypalmitoyl-acyl-carrierprotein- <-> H+ + NADPH + 3-oxohexadecanoyl-acp in the cytosol. (3R)-3-Hydroxypalmitoyl-[acyl-carrier-protein]:NADP+ oxidoreductase (EC 1.1.1.100), no gene assigned.
- ATP + Acetyl-CoA + H2CO3 <-> H+ + ADP + Phosphate + Malonyl-CoA in the cytosol. Acetyl-CoA:carbon-dioxide ligase (ADP-forming) (EC 6.4.1.2), no gene assigned.
- ACP + Malonyl-CoA <-> CoA + Malonyl-acyl-carrierprotein- in the cytosol. malonyl-ACP:[acyl-carrier-protein] transferase (EC 2.3.1.0), no gene assigned.
- H+ + Malonyl-acyl-carrierprotein- + Butyryl-ACP -> CO2 + ACP + 3-Oxohexanoyl-[acp] in the cytosol. butyryl-[acyl-carrier protein]:malonyl-[acyl-carrier-protein] (EC 2.3.1.179), no gene assigned.
- Acetyl-CoA + ACP <-> CoA + Acetyl-ACP in the cytosol. acetyl-CoA:[acyl-carrier-protein] S-acetyltransferase (EC 2.3.1.179), no gene assigned.
- H+ + Malonyl-acyl-carrierprotein- + Acetyl-ACP -> CO2 + ACP + Acetoacetyl-ACP in the cytosol. Acyl-[acyl-carrier-protein]:malonyl-[acyl-carrier-protein] (EC 2.3.1.179), no gene assigned.
- NADP + (R)-3-Hydroxybutanoyl-[acyl-carrier protein] <-> H+ + NADPH + Acetoacetyl-ACP in the cytosol. (3R)-3-Hydroxybutanoyl-[acyl-carrier protein]:NADP+ oxidoreductase (EC 1.1.1.100), no gene assigned.
- H+ + Malonyl-acyl-carrierprotein- + Hexanoyl-ACP -> CO2 + ACP + 3-oxooctanoyl-acp in the cytosol. hexanoyl-[acyl-carrier protein]:malonyl-[acyl-carrier-protein] (EC 2.3.1.179), no gene assigned.
- H+ + Malonyl-acyl-carrierprotein- + Dodecanoyl-ACP -> CO2 + ACP + 3-oxotetradecanoyl-acp in the cytosol. dodecanoyl-[acyl-carrier-protein]:malonyl-[acyl-carrier-protein] (EC 2.3.1.179), no gene assigned.
- H+ + Malonyl-acyl-carrierprotein- + Decanoyl-ACP -> CO2 + ACP + 3-oxododecanoyl-acp in the cytosol. Decanoyl-[acyl-carrier protein]:malonyl-[acyl-carrier-protein] (EC 2.3.1.179), no gene assigned.
- H+ + Malonyl-acyl-carrierprotein- + Myristoyl-ACP -> CO2 + ACP + 3-oxohexadecanoyl-acp in the cytosol. Tetradecanoyl-[acyl-carrier protein]:malonyl-[acyl-carrier-protein] (EC 2.3.1.179), no gene assigned.
- H+ + Malonyl-acyl-carrierprotein- + Octanoyl-ACP -> CO2 + ACP + 3-oxodecanoyl-acp in the cytosol. Octanoyl-[acyl-carrier protein]:malonyl-[acyl-carrier-protein] (EC 2.3.1.179), no gene assigned.
- NADP + (R)-3-Hydroxydecanoyl-[acyl-carrier protein] <-> H+ + NADPH + 3-oxodecanoyl-acp in the cytosol. (3R)-3-Hydroxydecanoyl-[acyl-carrier-protein]:NADP+ oxidoreductase (EC 1.1.1.100), no gene assigned.
- H+ + ATP + CoA + Palmitate -> PPi + AMP + Palmitoyl-CoA in the cytosol. Palmitate:CoA ligase (AMP-forming) (EC 6.2.1.3), no gene assigned.